Lactobacillus acidophilus strain FSI4 (Tjmoutinho/Lactobacillus): Nicotinate and nicotinamide metabolism
Organism: Lactobacillus acidophilus
8 reactions and 7 genes.
The model file names no subsystems; reactions are grouped by the subsystem or pathway that their identifiers have in BiGG, VMH, KEGG or MetaCyc, so a group may be only a fragment of its pathway.

1. Nicotinamide amidohydrolase (rxn00938_c), EC 3.5.1.19, 3.5.1.4
   H2O + Nicotinamide → NH3 + Niacin  (cytosol)
   Genes: 1579_._28_._peg_._1385

2. Nicotinate D-ribonucleotide:diphosphate phosphoribosyltransferase (rxn01265_c), EC 2.4.2.11
   PPi + Nicotinate ribonucleotide ⇌ PRPP + Niacin  (cytosol)
   Genes: 1579_._28_._peg_._506

3. Nicotinate-nucleotide:pyrophosphate phosphoribosyltransferase (carboxylating) (rxn02402_c), EC 2.4.2.19
   H+ + PRPP + Quinolinate → CO2 + PPi + Nicotinate ribonucleotide  (cytosol)
   Genes: 1579_._28_._peg_._232

4. ATP:nicotinamide-nucleotide adenylyltransferase (rxn02155_c), EC 2.7.7.1, 2.7.7.18
   ATP + Nicotinate ribonucleotide ⇌ PPi + Deamido-NAD  (cytosol)
   Genes: 1579_._28_._peg_._1488 or 1579_._28_._peg_._1488

5. deamido-NAD+:ammonia ligase (AMP-forming) (rxn00138_c), EC 6.3.1.5, 6.3.5.1
   ATP + NH3 + Deamido-NAD → NAD + PPi + AMP + 2 H+  (cytosol)
   Genes: 1579_._28_._peg_._507

6. ATP:N-ribosylnicotinamide 5'-phosphotransferase (rxn01671_c), EC 2.7.1.22
   ATP + N-Ribosylnicotinamide ⇌ ADP + H+ + Nicotinamide ribonucleotide  (cytosol)
   Genes: 1579_._28_._peg_._1220

7. ATP:nicotinamide-nucleotide adenylyltransferase (rxn00105_c), EC 2.7.7.1, 2.7.7.18
   ATP + Nicotinamide ribonucleotide ⇌ NAD + PPi  (cytosol)
   Genes: 1579_._28_._peg_._1488

8. ATP:NAD+ 2'-phosphotransferase (rxn00077_c), EC 2.7.1.23
   ATP + NAD ⇌ NADP + ADP + H+  (cytosol)
   Genes: 1579_._28_._peg_._635